Thiamine metabolism in Roseburia intestinalis
Subsystem of Roseburia_intestinalis_L1-82_fna_assembly_RAST_fbamodel_SEED_model (hzauzqy/Exogenous-Nutrients), a genome-scale metabolic model of Roseburia intestinalis. It holds 9 reactions and 7 genes.
The model file names no subsystems; reactions are grouped by the subsystem or pathway that their identifiers have in BiGG, VMH, KEGG or MetaCyc, so a group may be only a fragment of its pathway.

reaction | equation | compartment | EC | gene rule | PMID
rxn02484_c0: ATP:4-amino-5-hydroxymethyl-2-methylpyrimidine 5-phosphotransferase | ATP + Toxopyrimidine → H+ + ADP + 4-Amino-5-phosphomethyl-2-methylpyrimidine | cytosol_0 | 2.7.1.49 | COBRAProtein403 | -
rxn03108_c0: ATP:4-amino-2-methyl-5-phosphomethylpyrimidine phosphotransferase | H+ + ATP + 4-Amino-5-phosphomethyl-2-methylpyrimidine → ADP + 4-Amino-2-methyl-5-diphosphomethylpyrimidine | cytosol_0 | 2.7.4.7 | COBRAProtein403 | -
rxn02305_c0: 2 methyl 4 amino 5 hydroxymethylpyrimidine diphosphate 4 methyl 5 2 phosphoethyl thiazole 2 methyl 4 aminopyridine 5 methenyltransferase | 4-Methyl-5--2-phosphoethyl-thiazole + 4-Amino-2-methyl-5-diphosphomethylpyrimidine → PPi + Thiamine phosphate | cytosol_0 | 2.5.1.3 | COBRAProtein254 | -
rxn23042_c0: thiamine phosphate diphosphorylase | 2 H+ + 4-Amino-2-methyl-5-diphosphomethylpyrimidine + 2-(2-Carboxy-4-methylthiazol-5-yl)ethyl phosphate → PPi + CO2 + Thiamine phosphate | cytosol_0 | 2.5.1.3 | COBRAProtein254 | -
rxn20643_c0: thiC gene name | S-Adenosyl-L-methionine + AIR ⇌ H+ + Formate + L-Methionine + 4-Amino-5-phosphomethyl-2-methylpyrimidine + 5'-Deoxyadenosine + CO | cytosol_0 | 4.1.99.17 | COBRAProtein749 | -
rxn00440_c0: ATP thiamine diphosphotransferase | ATP + Thiamin → H+ + AMP + TPP | cytosol_0 | 2.7.6.2 | COBRAProtein617 | -
rxn03909_c0: 1-Deoxy-D-xylulose-5-phosphate pyruvate-lyase (carboxylating) | H+ + Pyruvate + Glyceraldehyde3-phosphate → CO2 + 1-deoxy-D-xylulose5-phosphate | cytosol_0 | 2.2.1.7 | COBRAProtein688 | -
rxn03075_c0: ATP:4-methyl-5-(2-hydroxyethyl)-thiazole 2-phosphotransferase | ATP + 4-Methyl-5--2-hydroxyethyl-thiazole → H+ + ADP + 4-Methyl-5--2-phosphoethyl-thiazole | cytosol_0 | 2.7.1.50 | COBRAProtein700 | -
rxn16823_c0: 2-(2-carboxy-4-methylthiazol-5-yl)ethyl phosphate isomerase | (2R,5Z)-4-methyl-5-[2-(phosphonatooxy)ethylidene]-2,5-dihydro-1,3-thiazole-2-carboxylate → 2-(2-Carboxy-4-methylthiazol-5-yl)ethyl phosphate | cytosol_0 | 5.3.99.10 | COBRAProtein761 | -